One subsystem of Model Exported from COBRA Toolbox (emilpaulitz/PCM), a genome-scale metabolic model of an organism or community that the file does not name: 3 reactions and 6 genes.

1. 13-lipoperoxidase, EC 1.13.11.12
   O2, oxygen [chloroplast] + [FA0101] FA 18:3(9Z,12Z,15Z) [chloroplastMembrane] → [FA0200] FA 18:3;O2 [(9Z,11E,15Z)-(13S)-Hydroperoxyoctadeca-9,11,15-trienoate] [chloroplastMembrane]
   Genes: ATZin9_1G59800 or ATZin9_3G41110

2. Allene oxide synthase, EC 4.2.1.92
   [FA0200] FA 18:3;O2 [(9Z,11E,15Z)-(13S)-Hydroperoxyoctadeca-9,11,15-trienoate] [chloroplastMembrane] → H2O, water [chloroplast] + [FA0200] FA 18:4;O [(9Z)-(13S)-12,13-Epoxyoctadeca-9,11,15-trienoate] [chloroplastMembrane]
   Genes: ATZin9_5G41530

3. Allene oxide cyclase, EC 5.3.99.6
   [FA0200] FA 18:4;O [(9Z)-(13S)-12,13-Epoxyoctadeca-9,11,15-trienoate] → [FA0201] FA 18:4;O [(15Z)-12-Oxophyto-10,15-dienoate]  (chloroplastMembrane)
   Genes: ATZin9_3G34650 or ATZin9_3G34660 or ATZin9_3G34670

Genes: ATZin9_5G41530, ATZin9_3G34650, ATZin9_3G34660, ATZin9_3G34670, ATZin9_1G59800, ATZin9_3G41110

Subsystem: oxylipin metabolism